One subsystem of AGORA2 Cutibacterium acnes SK182, a genome-scale metabolic model of Cutibacterium acnes SK182, version 2.01: 16 reactions and 18 genes.

1. ATP:2-deoxy-5-hydroxymethylcytidine-5-diphosphate phosphotransferase
   2-Deoxy-5-hydroxymethylcytidine-5-diphosphate + ATP ⇌ 2-Deoxy-5-hydroxymethylcytidine-5-triphosphate + ADP  (cytosol)
   Genes: WP_002515614.1

2. dCMP deaminase irreversible
   dCMP + H2O + H+ → dUMP + Ammonium  (cytosol)
   Genes: HMPREF9205_RS03805

3. 5-Nucleotidase (dUMP), EC 3.1.3.5, 3.1.3.89
   dUMP + H2O → Deoxyuridine + phosphate  (cytosol)
   Genes: HMPREF9205_RS10365 or HMPREF9205_RS10375 or HMPREF9205_RS10370

4. dCTP aminohydrolase (dUMP-forming)
   dCTP + 2 H2O → dUMP + Ammonium + Diphosphate  (cytosol)
   Genes: WP_002514731.1 or HMPREF9205_RS05800

5. NAD dependent dihydoorotic acid dehydrogenase
   (S)-dihydroorotate + NAD+ → H+ + NADH + Orotate  (cytosol)
   Genes: 679193.4.560_10.peg or 679193.4.561_11.peg

6. DUTP Diphosphatase, EC 3.6.1.-, 3.6.1.23, 3.6.1.9
   dUTP + H2O → dUMP + H+ + Diphosphate  (cytosol)
   Genes: (HMPREF9205_RS07890 or WP_002517815.1) or (WP_002516473.1 or HMPREF9205_RS02395)

7. 5-Nucleotidase (dCMP), EC 3.1.3.5, 3.1.3.89
   dCMP + H2O → Deoxycytidine + phosphate  (cytosol)
   Genes: HMPREF9205_RS10365 or HMPREF9205_RS10375 or HMPREF9205_RS10370

8. Deoxycytidine Deaminase, EC 3.5.4.5
   Deoxycytidine + H2O + H+ → Deoxyuridine + Ammonium  (cytosol)
   Genes: (HMPREF9205_RS05800 or WP_002514731.1) or HMPREF9205_RS05740

9. 5-Nucleotidase (CMP), EC 3.1.3.5, 3.1.3.91
   CMP + H2O → Cytidine + phosphate  (cytosol)
   Genes: HMPREF9205_RS10375 or HMPREF9205_RS10370 or HMPREF9205_RS10365

10. Cytidine Deaminase, EC 3.5.4.5
   Cytidine + H2O + H+ → Ammonium + Uridine  (cytosol)
   Genes: (WP_002514731.1 or HMPREF9205_RS05800) or HMPREF9205_RS05740

11. 5-Nucleotidase (dTMP), EC 3.1.3.35, 3.1.3.5, 3.1.3.89
   dTMP + H2O → phosphate + Thymidine  (cytosol)
   Genes: HMPREF9205_RS10375 or HMPREF9205_RS10370 or HMPREF9205_RS10365

12. Thymidine Phosphorylase, EC 2.4.2.2, 2.4.2.4
   phosphate + Thymidine ⇌ 2-Deoxy-D-ribose 1-phosphate + Thymine  (cytosol)
   Genes: HMPREF9205_RS06540 or WP_002516498.1

13. 5, 6-Dihydrothymine:NAD+ Oxidoreductase, EC 1.3.1.1
   H+ + NADH + Thymine → 5,6-dihydrothymine + NAD+  (cytosol)
   Genes: WP_002551104.1

14. P1,P4-Bis(5-nucleosyl)-tetraphosphate nucleotidohydrolase, EC 3.6.1.17
   H2O + P1,P4-Bis(5-uridyl) tetraphosphate; UppppU ⇌ 2 H+ + UMP + UTP  (cytosol)
   Genes: HMPREF9205_RS06500

15. 5-Nucleotidase (UMP), EC 3.1.3.5
   H2O + UMP → phosphate + Uridine  (cytosol)
   Genes: HMPREF9205_RS10370 or HMPREF9205_RS10375 or HMPREF9205_RS10365

16. 5, 6-Dihydrouracil:NAD+ Oxidoreductase, EC 1.3.1.1
   5,6-dihydrouracil + NAD+ → H+ + NADH + uracil  (cytosol)
   Genes: WP_002551104.1

Subsystem: Pyrimidine catabolism